De Novo Triacylglycerol Biosynthesis TG(20:0/i-24:0/i-21:0) (SMP0140926)

Organism: Mus musculus
Category: Metabolite Pathway / Metabolic

Summary
A triglyceride (TG, triacylglycerol, TAG, or triacylglyceride) is an ester derived from glycerol and three fatty acids. Triglycerides are the main constituents of body fat in humans and other animals, as well as vegetable fat. They are also present in the blood to enable the bidirectional transference of adipose fat and blood glucose from the liver, and are a major component of human skin oils. (Wikipedia) De novo biosynthesis of triglycerides is also known as the phosphatidic acid pathway, and it is mainly associated with the liver and adipose tissue. All membrane-localized enzymes are coloured dark green in the image. First, dihydroxyacetone phosphate (or glycerone phosphate) from glycolysis is used by the cytosolic enzyme glycerol-3-phosphate dehydrogenase [NAD(+)] to synthesize sn-glycerol 3-phosphate. Second, the mitochondrial outer membrane enzyme glycerol-3-phosphate acyltransferase esterifies an acyl-group to the sn-1 position of sn-glycerol 3-phosphate to form 1-acyl-sn-glycerol 3-phosphate (lysophosphatidic acid or LPA). The next three steps are localized to the endoplasmic reticulum membrane. The enzyme 1-acyl-sn-glycerol-3-phosphate acyltransferase converts LPA into phosphatidic acid (1,2-diacyl-sn-glycerol 3-phosphate) by esterifying an acyl-group to the sn-2 position of the glycerol backbone. Next, magnesium-dependent phosphatidate phosphatase catalyzes the conversion of phosphatidic acid into diacylglycerol. Last, the enzyme diacylglycerol O-acyltransferase synthesizes triacylglycerol from diacylglycerol and a fatty acyl-CoA.

Proteins
Glycerol-3-phosphate dehydrogenase [NAD(+)], cytoplasmic (Gpd1, P13707); Glycerol-3-phosphate dehydrogenase [NAD(+)], cytoplasmic (Gpd1, Q5DTS5); Glycerol-3-phosphate acyltransferase; 1-acyl-sn-glycerol-3-phosphate acyltransferase

Genes in the diagram
Gpam, Agpat1, Lpin1, Dgat1

Metabolites
Coenzyme A; DG(20:0/i-24:0/0:0); Dihydroxyacetone phosphate; Eicosanoyl-CoA; Glycerol 3-phosphate; Hydrogen Ion; Isoheneicosanoyl-CoA; Isotetracosanoyl-CoA; LysoPA(20:0/0:0); NAD; NADH; PA(20:0/i-24:0); Phosphate; TG(20:0/i-24:0/i-21:0); Water

Reactions among these elements
1. Dihydroxyacetone phosphate + NADH => Glycerol 3-phosphate + NAD; catalysed by Glycerol-3-phosphate dehydrogenase [NAD(+)], cytoplasmic (Gpd1)
2. Eicosanoyl-CoA + Glycerol 3-phosphate => Coenzyme A + LysoPA(20:0/0:0); catalysed by Glycerol-3-phosphate acyltransferase (Gpam)
3. LysoPA(20:0/0:0) + Isotetracosanoyl-CoA => Coenzyme A + PA(20:0/i-24:0); catalysed by 1-Acyl-sn-glycerol-3-phosphate acyltransferase (Agpat2)
4. PA(20:0/i-24:0) + Water => DG(20:0/i-24:0/0:0) + Phosphate; catalysed by Phosphatidate phosphatase (Lpin1)
5. DG(20:0/i-24:0/0:0) + Isoheneicosanoyl-CoA => TG(20:0/i-24:0/i-21:0) + Coenzyme A; catalysed by Diacylglycerol O-acyltransferase

References
PMID 3027100, PMID 3755721, PMID 3015943, PMID 1721057, PMID 16682971, PMID 16141072, PMID 9299423, PMID 14656967, PMID 15367102, PMID 11792863, PMID 11138012, PMID 9789033